One subsystem of Model Exported from COBRA Toolbox (hongzhonglu/yeast_GEM_multi_omics_analysis), a genome-scale metabolic model of Saccharomyces cerevisiae S288C: 3 reactions and 2 genes.

- 2 acetyl-CoA ⇌ acetoacetyl-CoA + coenzyme A in the cytoplasm. acetyl-CoA C-acetyltransferase, encoded by ERG10 [YPL028W].
- trans-3,cis-5-dodecadienoyl-CoA → trans-2,trans-4-dodecadienoyl-CoA in the cytoplasm. delta(3,5)-delta(2,4)-dienoyl-CoA isomerase (trans-3,cis-5-dodecadienoyl-CoA), encoded by DCI1 [YOR180C].
- trans-3,cis-5-tetradecadienoyl-CoA → trans-2,trans-4-tetradecadienoyl-CoA in the cytoplasm. delta(3,5)-delta(2,4)-dienoyl-CoA isomerase (trans-3,cis-5-tetradecadienoyl-CoA), encoded by DCI1 [YOR180C].

Genes: ERG10, DCI1

Subsystem: Fatty acid degradation